One subsystem of 2702.499 (emmamglass/bacterialvaginosis_interactions), a genome-scale metabolic model of Gardnerella vaginalis: 15 reactions and 18 genes.
The model file names no subsystems; reactions are grouped by the subsystem or pathway that their identifiers have in BiGG, VMH, KEGG or MetaCyc, so a group may be only a fragment of its pathway.
Identifiers like gvg:HMPREF0421_20379 are KEGG genes, often of other species, which seem to stand in for this genome's matching genes.

1. 5'-methylthioadenosine nucleosidase, EC 3.2.2.16, 3.2.2.9
   H2O + 5-Methylthioadenosine <-> 5-Methylthio-D-ribose + Adenine  (cytosol)
   Genes: gvg:HMPREF0421_20379 or gvh:HMPREF9231_1204

2. S-Adenosyl-L-homocysteine homocysteinylribohydrolase, EC 3.2.2.9
   H2O + S-Adenosyl-homocysteine <-> S-Ribosylhomocysteine + Adenine  (cytosol)
   Genes: gvg:HMPREF0421_20379 or gvh:HMPREF9231_1204

3. S-(5-deoxy-D-ribos-5-yl)-L-homocysteine homocysteine-lyase[(4S)-4,5-dihydroxypentan-2,3-dione-forming], EC 4.4.1.21
   S-Ribosylhomocysteine -> N-(3-Oxododecanoyl)homoserine lactone + Homocysteine  (cytosol)
   Genes: gvg:HMPREF0421_20913

4. 5-Methyltetrahydrofolate:L-homocysteine S-methyltransferase, EC 2.1.1.13
   Homocysteine + 5-Methyltetrahydrofolate <-> Tetrahydrofolate + L-Methionine  (cytosol)
   Genes: daa:AKL17_2636

5. Methionine Adenosyltransferase, EC 2.5.1.6
   L-Methionine + H2O + ATP -> Phosphate + PPi + S-Adenosyl-L-methionine + H+  (cytosol)
   Genes: gvh:HMPREF9231_0802

6. DNA (cytosine-5-)-methyltransferase, EC 2.1.1.37
   S-Adenosyl-L-methionine + DNA cytosine <-> S-Adenosyl-homocysteine + DNA 5-methylcytosine + H+  (cytosol)
   Genes: mbh:MMB_0688 or echg:FY206_05140 or plh:VT85_23895

7. ADENOSYLHOMOCYSTEINASE-RXN, EC 3.3.1.1
   H2O + S-Adenosyl-homocysteine <-> Homocysteine + Adenosine  (cytosol)
   Genes: gvh:HMPREF9231_1173

8. 5-Methyltetrahydropteroyltriglutamate---Homocysteine S-Methyltransferase, EC 2.1.1.14
   Homocysteine + 5-Methyltetrahydropteroyltri-L-glutamate -> L-Methionine + Tetrahydropteroyltri-L-glutamate  (cytosol)
   Genes: gvh:HMPREF9231_0819

9. Serine Acetyltransferase, EC 2.3.1.30
   L-Serine + Acetyl-CoA <-> O-Acetyl-L-serine + CoA  (cytosol)
   Genes: mpl:Mpal_1220 or gvg:HMPREF0421_21032

10. Cysteine Synthase, EC 2.5.1.47, 2.5.1.65
   H2S + O-Acetyl-L-serine -> Acetate + L-Cysteine  (cytosol)
   Genes: pfla:Pflav_073950 or gvg:HMPREF0421_21031

11. CGT, EC 2.6.1.1, 2.6.1.3
   L-Glutamate + Mercaptopyruvate <-> 2-Oxoglutarate + L-Cysteine  (cytosol)
   Genes: gvg:HMPREF0421_20325

12. L-Cysteate:2-oxoglutarate aminotransferase, EC 2.6.1.1
   L-Cysteate + 2-Oxoglutarate <-> 3-Sulfopyruvate + L-Glutamate  (cytosol)
   Genes: gvg:HMPREF0421_20325

13. 3-Sulfino-L-Alanine:2-Oxoglutarate Aminotransferase, EC 2.6.1.1
   3-Sulfinoalanine + 2-Oxoglutarate <-> 3-Sulfinopyruvate + L-Glutamate  (cytosol)
   Genes: gvg:HMPREF0421_20325

14. L-Serine hydro-lyase (deaminating), EC 4.3.1.17
   L-Serine <-> Dehydroalanine + H2O  (cytosol)
   Genes: gvg:HMPREF0421_20456

15. 3-Mercaptolactate:NAD+ oxidoreductase, EC 1.1.1.27
   3-Mercaptolactate + NAD <-> Mercaptopyruvate + NADH + H+  (cytosol)
   Genes: gvg:HMPREF0421_20527 or gva:HMPREF0424_0663

Subsystem: Cysteine and methionine metabolism